Pathway: Amino sugar and nucleotide sugar metabolism - Cupriavidus sp. EM10
KEGG pathway cupe00520
Organism: Cupriavidus sp. EM10 (Prokaryotes > Bacteria > Betaproteobacteria > Cupriavidus)
Projected from a reference pathway through KEGG orthologs, so not all of it need apply to this organism.
Only part of this genome's gene assignments is listed here.
Class: Metabolism > Glycan biosynthesis and metabolism

UDP-MurNAc biosynthesis, anhMurNAc => UDP-MurNAc (module M00996, complete in this genome)
(1) 1,6-Anhydro-N-acetyl-beta-muramate => N-Acetylmuramic acid 6-phosphate. Reaction R12755.
(2) N-Acetylmuramic acid 6-phosphate => N-Acetylmuramate. N-Acetylmuramic acid 6-phosphate + H2O <=> N-Acetylmuramate + Orthophosphate (R11785, EC 3.1.3.105). Catalysed by N-acetyl-D-muramate 6-phosphate phosphatase: gph (KLP38_03485).
(3) N-Acetylmuramate => N-Acetylmuramic acid alpha-1-phosphate. Reaction R11024.
(4) N-Acetylmuramic acid alpha-1-phosphate => UDP-N-acetylmuramate. N-Acetylmuramic acid alpha-1-phosphate + UTP <=> UDP-N-acetylmuramate + Diphosphate (R11025, EC 2.7.7.99). Catalysed by N-acetyl-alpha-D-muramate 1-phosphate uridylyltransferase: KLP38_02230.

UDP-MurNAc biosynthesis, Fru-6P => UDP-MurNAc (module M00995, partly present)
(1) D-Fructose 6-phosphate => D-Glucosamine 6-phosphate. L-Glutamine + D-Fructose 6-phosphate <=> L-Glutamate + D-Glucosamine 6-phosphate (R00768, EC 2.6.1.16). Catalysed by glutamine---fructose-6-phosphate transaminase (isomerizing): glmS (KLP38_01045).
(2) D-Glucosamine 6-phosphate <=> alpha-D-Glucosamine 1-phosphate. alpha-D-Glucosamine 1-phosphate <=> D-Glucosamine 6-phosphate (R02060, EC 5.4.2.10). Catalysed by phosphoglucosamine mutase: glmM (KLP38_10595).
(3) alpha-D-Glucosamine 1-phosphate => N-Acetyl-alpha-D-glucosamine 1-phosphate. Reaction R05332.
(4) N-Acetyl-alpha-D-glucosamine 1-phosphate => UDP-N-acetyl-alpha-D-glucosamine. Reaction R00416.
(5) UDP-N-acetyl-alpha-D-glucosamine => UDP-N-acetyl-3-(1-carboxyvinyl)-D-glucosamine. Phosphoenolpyruvate + UDP-N-acetyl-alpha-D-glucosamine <=> UDP-N-acetyl-3-(1-carboxyvinyl)-D-glucosamine + Orthophosphate (R00660, EC 2.5.1.7). Catalysed by UDP-N-acetylglucosamine 1-carboxyvinyltransferase: murA (KLP38_15385).
(6) UDP-N-acetyl-3-(1-carboxyvinyl)-D-glucosamine => UDP-N-acetylmuramate. UDP-N-acetylmuramate + NAD+ <=> UDP-N-acetyl-3-(1-carboxyvinyl)-D-glucosamine + NADH + H+ (R03191, EC 1.3.1.98). Catalysed by UDP-N-acetylmuramate dehydrogenase: murB (KLP38_13865). Alternatively: UDP-N-acetylmuramate + NADP+ <=> UDP-N-acetyl-3-(1-carboxyvinyl)-D-glucosamine + NADPH + H+ (R03192, EC 1.3.1.98). Catalysed by UDP-N-acetylmuramate dehydrogenase: murB.

Further reactions
- D-Glucose 1-phosphate <=> UDP-glucose. UTP + D-Glucose 1-phosphate <=> Diphosphate + UDP-glucose (R00289, EC 2.7.7.9). Catalysed by UTP--glucose-1-phosphate uridylyltransferase: galU (KLP38_12135).
- UDP-glucose <=> UDP-alpha-D-galactose (R00291, EC 5.1.3.2). Catalysed by UDP-glucose 4-epimerase: galE (KLP38_23695).
- Chitobiose => N-Acetyl-D-glucosamine. Chitobiose + H2O <=> 2 N-Acetyl-D-glucosamine (R00022, EC 3.2.1.52). Catalysed by beta-N-acetylhexosaminidase: nagZ (KLP38_11210).
- D-Glucose 1-phosphate <=> CDP-glucose. CTP + D-Glucose 1-phosphate <=> Diphosphate + CDP-glucose (R00956, EC 2.7.7.33). Catalysed by glucose-1-phosphate cytidylyltransferase: rfbF (KLP38_24805).
- D-Glucose 1-phosphate => dTDP-glucose. dTTP + D-Glucose 1-phosphate <=> Diphosphate + dTDP-glucose (R02328, EC 2.7.7.24). Catalysed by glucose-1-phosphate thymidylyltransferase: rfbA (KLP38_13210), rfbA (KLP38_25690).

Modules complete in this genome
- UDP-Glc biosynthesis, Glc => UDP-Glc (M00549)
- UDP-MurNAc biosynthesis, anhMurNAc => UDP-MurNAc (M00996)
